Triacylglycerol Degradation TG(20:1(11Z)/20:1(11Z)/20:1(11Z)) (SMP0013721, PW014585)

Organism: Arabidopsis thaliana
Category: Metabolite Pathway / Metabolic

Description:
In higher plants, the primary seed storage reserve is triacylglycerol rather than carbohydrates. Thus, triacylglycerol degradation is an important pathway from which plants obtain energy for growth. First, triacylglycerol lipase, an enzyme localized to the oil body (storage vacuole) membrane, catalyzes the conversion of a triglyceride into a 1,2-diglyceride. Second, the predicted enzyme diglyceride lipase (coloured orange in the image) is theorized to catalyze the conversion of a 1,2-diglyceride iinto a 2-acylglycerol. Third, a 2-acylglycerol is spontaneously converted into a 1-monoglyceride. Fourth, acylhydrolase catalyzes the conversion of a 1-monoglyceride into glycerol. Fifth, glycerol kinase catalyzes the conversion of glycerol into glycerol 3-phosphate. Sixth, glycerol-3-phosphate dehydrogenase (coloured dark green in the image), localized to the mitochondrial inner membrane, catalyzes the conversion of glycerol 3-phosphate into glycerone phosphate.

Proteins:
glycerol kinase (NHO1, Q9M8L4); acylhydrolase (DSEL, O49523); glycerol 3-phosphate transporter (?, Z0Z000); glycerol-3-phosphate dehydrogenase (SDP6, Q9SS48); diglyceride lipase (?, Z0Z000); triacylglycerol lipase (SDP1, Q9LZA6)

Metabolites:
11Z-Eicosenoic acid; Adenosine diphosphate; Adenosine triphosphate; DG(20:1(11Z)/20:1(11Z)/0:0); Glycerol; Glycerol 3-phosphate; Glycerone phosphate; Hydrogen Ion; MG(0:0/20:1(11Z)/0:0); MG(20:1(11Z)/0:0/0:0); TG(20:1(11Z)/20:1(11Z)/20:1(11Z)); Water; an electron-transfer quinone; electron-transfer quinol

Reactions and transport:
1. Water + TG(20:1(11Z)/20:1(11Z)/20:1(11Z)) => Hydrogen Ion + 11Z-Eicosenoic acid + DG(20:1(11Z)/20:1(11Z)/0:0); catalyst: triacylglycerol lipase (SDP1); EC 3.1.1.3
2. Water + DG(20:1(11Z)/20:1(11Z)/0:0) => Hydrogen Ion + 11Z-Eicosenoic acid + MG(0:0/20:1(11Z)/0:0); catalyst: diglyceride lipase (?); EC 3.1.1.34/3.1.1.79
3. MG(0:0/20:1(11Z)/0:0) => MG(20:1(11Z)/0:0/0:0); spontaneous
4. Water + MG(20:1(11Z)/0:0/0:0) => Glycerol + Hydrogen Ion + 11Z-Eicosenoic acid; catalyst: acylhydrolase (DSEL); EC 3.1.1.23
5. Glycerol + Adenosine triphosphate <=> Adenosine diphosphate + Hydrogen Ion + Glycerol 3-phosphate; catalyst: glycerol kinase (NHO1); EC 2.7.1.30
6. Transport: Glycerol 3-phosphate [Cytosol] => Glycerol 3-phosphate [Mitochondrial Inner Membrane]; transporter: glycerol 3-phosphate transporter (?)
7. Glycerol 3-phosphate + an electron-transfer quinone => Glycerone phosphate + electron-transfer quinol; catalyst: glycerol-3-phosphate dehydrogenase (SDP6); EC 1.1.5.3

Linked pathways:
diacylglycerol and triacylglycerol biosynthesis via TG(20:1(11Z)/20:1(11Z)/20:1(11Z))

References:
PMID 22303259, PMID 21477884, PMID 14756771, PMID 12586344, PMID 11130712, PMID 27862469, PMID 11130713